Miscellaneous in Cutibacterium acnes TypeIA2 P acn33
Subsystem of AGORA2 Cutibacterium acnes TypeIA2 P acn33, a genome-scale metabolic model of Cutibacterium acnes TypeIA2 P acn33, version 2.01. It holds 13 reactions and 21 genes.

- Amide + H2O ⇌ R total + Ammonium in the cytosol. Amide hydrolase, encoded by WP_002517003.1.
- 2,3-bisphosphonato-D-glycerate(5-) + ATP + H+ ⇌ ADP + Cyclic 2,3-bisphospho-D-glycerate + phosphate in the cytosol. cyclic 2,3-diphosphoglycerate synthase, encoded by TIA2EST2_RS01745 or WP_002518734.1.
- L-arginine + Glyceraldehyde 3-phosphate ⇌ H+ + L-N2-(2-Carboxyethyl)arginine + phosphate in the cytosol. D-Glyceraldehyde 3-phosphate phosphatase, encoded by WP_002517919.1 or TIA2EST2_RS06050.
- CO2 + H2O ⇌ H+ + Bicarbonate in the cytosol. Carboxylic Acid Dissociation (EC 4.2.1.1), encoded by WP_014172463.1 or WP_002524512.1. MetaNetX MNXR2856.
- Peptidylproline-(Omega=0) ⇌ Peptidylproline-(Omega=180) in the cytosol. Peptidylproline Cis-Trans-Isomerase (EC 5.2.1.8), encoded by WP_074323604.1 or WP_002525657.1. Rhea 16240; KEGG R04273.
- 2-Hydroxymethylnaphthalene + NAD+ ⇌ 2-Naphthaldehyde + H+ + NADH in the cytosol. alcohol:NAD+ oxidoreductase, encoded by WP_002520084.1 or WP_002515577.1 or TIA2EST2_RS10035 or TIA2EST2_RS00125 or TIA2EST2_RS02665 or TIA2EST2_RS05280.
- 1-Hydroxymethylnaphthalene + NAD+ ⇌ 1-Naphthaldehyde + H+ + NADH in the cytosol. alcohol:NAD+ oxidoreductase, encoded by TIA2EST2_RS05280 or TIA2EST2_RS00125 or TIA2EST2_RS02665 or TIA2EST2_RS10035 or WP_002515577.1 or WP_002520084.1.
- NAD+ + Peptide diphthamide ⇌ H+ + Nicotinamide + Peptide N-(ADP-D-ribosyl)diphthamide in the cytosol. NAD+:peptide-diphthamide N-(ADP-D-ribosyl)transferase, encoded by WP_014172520.1 or TIA2EST2_RS06785.
- Primary alcohol + NAD+ ⇌ Aldehyde + H+ + NADH in the cytosol. primary_alcohol:NAD+ oxidoreductase, encoded by TIA2EST2_RS02665 or TIA2EST2_RS00125 or TIA2EST2_RS05280 or WP_002515577.1 or WP_002520084.1 or TIA2EST2_RS10035.
- [Acetyl-CoA carboxylase] phosphate + H2O ⇌ [Acetyl-CoA carboxylase] + H+ + phosphate in the cytosol. [Acetyl-CoA carboxylase] phosphate phosphohydrolase, encoded by WP_002514537.1.
- Hydrogen peroxide + methanol → formaldehyde + 2 H2O in the cytosol. Peroxidase (Multiple Substrates) (EC 1.11.1.21, 1.11.1.6, 1.11.1.7), encoded by WP_002524601.1 or TIA2EST2_RS00490. Rhea 30694; KEGG R00602; MetaNetX MNXR103159.
- Secondary alcohol + NAD+ ⇌ H+ + Ketone + NADH in the cytosol. Secondary_alcohol:NAD+ oxidoreductase, encoded by WP_002520084.1 or WP_002515577.1 or TIA2EST2_RS10035 or TIA2EST2_RS00125 or TIA2EST2_RS02665 or TIA2EST2_RS05280.
- tRNA-Uridine + S-Adenosyl-L-methionine ⇌ 5-Methylthioadenosine + 5 H+ + tRNA 3-(3-amino-3-carboxypropyl)-uridine in the cytosol. S-Adenosyl-L-methionine:tRNA-uridine 3-(3-amino-3-carboxypropyl)transferase, encoded by TIA2EST2_RS03660.